L_lactis_310 (DriesClose/Validation-PaRMMoSaHN): stachyose degradation
Organism: an organism or community that the file does not name
9 reactions and 6 genes.

reaction | equation | compartment | EC | gene rule | PMID
UDP-N-acetyl-D-glucosamine 4-epimerase | UDP-N-acetylglucosamine ⇌ UDP-N-acetyl-D-galactosamine | cytosol | 5.1.3.2 | MAHDIM_01670 or MAHDIM_11410 | -
ATP:D-galactose 1-phosphotransferase | ATP + Galactose → H+ + ADP + D-Galactose 1-phosphate | cytosol | 2.7.1.6 | MAHDIM_11430 | -
UTP:alpha-D-galactose-1-phosphate uridylyltransferase | UTP + D-Galactose 1-phosphate ⇌ PPi + UDP-galactose | cytosol | 2.7.7.64, 2.7.7.10 | MAHDIM_04900 | -
UDPglucose 4-epimerase | UDP-glucose ⇌ UDP-galactose | cytosol | 5.1.3.2 | MAHDIM_11410 | -
UDPglucose:alpha-D-galactose-1-phosphate uridylyltransferase | UDP-glucose + D-Galactose 1-phosphate ⇌ Glucose-1-phosphate + UDP-galactose | cytosol | 2.7.7.12 | MAHDIM_11425 | -
UTP:alpha-D-glucose-1-phosphate uridylyltransferase | UTP + Glucose-1-phosphate ⇌ PPi + UDP-glucose | cytosol | 2.7.7.64, 2.7.7.9 | MAHDIM_07615 | -
dTDPglucose 4-epimerase | dTDPglucose ⇌ dTDP-galactose | cytosol | 5.1.3.2 | MAHDIM_11410 | -
ATP:D-galactose 1-phosphotransferase | ATP + beta D-Galactose → H+ + ADP + D-Galactose 1-phosphate | cytosol | 2.7.1.6 | MAHDIM_11430 | -
ATP:D-galactose 1-phosphotransferase | ATP + alpha-D-Galactose → H+ + ADP + D-Galactose 1-phosphate | cytosol | 2.7.1.6 | MAHDIM_11430 | -

Genes: MAHDIM_07615, MAHDIM_11410, MAHDIM_01670, MAHDIM_04900, MAHDIM_11425, MAHDIM_11430